One subsystem of Gut microbiome atlas model msp_0517, a genome-scale metabolic model of Bacteroidales bacterium H10 (metagenomic species pangenome msp_0517): 17 reactions.
The model file names no subsystems; reactions are grouped by the subsystem or pathway that their identifiers have in BiGG, VMH, KEGG or MetaCyc, so a group may be only a fragment of its pathway.

reaction | equation | compartment | EC | gene rule | PMID
5-Aminolevulinate hydro-lyase(adding 5-aminolevulinate and | 2 5-Aminolevulinate -> 2 H2O + H+ + Porphobilinogen | cytosol | 4.2.1.24 | - | -
Porphobilinogen ammonia-lyase (polymerizing) | H2O + 4 Porphobilinogen -> 4 NH3 + Hydroxymethylbilane | cytosol | 2.5.1.61, 4.3.1.8 | - | -
Hydroxymethylbilane hydro-lyase(cyclizing) | Hydroxymethylbilane <-> H2O + UroporphyrinogenIII | cytosol | 4.2.1.75 | - | -
S-Adenosyl-L-methionine:uroporphyrin-III C-methyltransferase | 2 S-Adenosyl-L-methionine + UroporphyrinogenIII <-> 2 S-Adenosyl-homocysteine + 2 H+ + Precorrin 2 | cytosol | 2.1.1.107 | - | -
S-adenosyl-L-methionine:precorrin-4 C11 methyltransferase | S-Adenosyl-L-methionine + Precorrin 4 <-> S-Adenosyl-homocysteine + H+ + Precorrin 5 | cytosol | 2.1.1.133 | - | -
cobalt-precorrin-4 methyltransferase | S-Adenosyl-L-methionine + Cobalt-precorrin 4 <-> S-Adenosyl-homocysteine + Cobalt-precorrin 5 | cytosol | 2.1.1.133 | - | -
(S)-4-Amino-5-oxopentanoate 4,5-aminomutase | 5-Aminolevulinate <-> L-Glutamate1-semialdehyde | cytosol | 5.4.3.8 | - | -
L-glutamate-semialdehyde: NADP+ | NADPH + H+ + L-Glutamyl-tRNA-Glu <-> NADP + L-Glutamate1-semialdehyde + tRNA-Glu | cytosol | 1.2.1.70 | - | -
L-Glutamate:tRNA(Glu) ligase (AMP-forming) | ATP + L-Glutamate + H+ + tRNA-Glu -> PPi + AMP + L-Glutamyl-tRNA-Glu | cytosol | 6.1.1.17, 6.1.1.24 | - | -
S-Adenosyl-L-methionine:uroporphyrin-III C-methyltransferase | 2 H+ + Siroheme -> Sirohydrochlorin + Fe2+ | cytosol | 4.99.1.4 | - | -
S-Adenosyl-L-methionine:uroporphyrin-III C-methyltransferase | NADH + H+ + Sirohydrochlorin -> NAD + Precorrin 2 | cytosol | 1.3.1.76, 2.1.1.107 | - | -
Protoporphyrin ferro-lyase | Protoporphyrin + Fe2+ -> Heme + 2 H+ | cytosol | 4.99.1.1 | - | -
coproporphyrinogen-III:S-adenosyl-L-methionine | 2 S-Adenosyl-L-methionine + CoproporphyrinogenIII <-> 2 CO2 + 2 L-Methionine + ProtoporphyrinogenIX + 2 5'-Deoxyadenosine | cytosol | 1.3.99.22 | - | -
cob(I)alamin adenosyltransferase | ATP + Cbl <-> Calomide + Triphosphate | cytosol | 2.5.1.17 | - | -
ATP:cob(I)yrinic acid-a,c-diamide Cobeta-adenosyltransferase | Triphosphate + Adenosyl cobyrinate diamide -> ATP + Cob(I)yrinate diamide | cytosol | 2.5.1.17 | - | -
ATP:cobinamide Cobeta-adenosyltransferase | Triphosphate + Adenosyl cobinamide -> ATP + Cobinamide | cytosol | 2.5.1.17 | - | -
cobaltochelatase | H2O + ATP + Co2+ + Hydrogenobyrinate diamide <-> ADP + Phosphate + 2 H+ + Cob(II)yrinate diamide | cytosol | 6.6.1.2 | - | -

Subsystem: Porphyrin and chlorophyll metabolism